Pathway: Degradation of aromatic compounds - Salmonella enterica subsp. enterica serovar Heidelberg SL476
KEGG pathway seh01220
Organism: Salmonella enterica subsp. enterica serovar Heidelberg SL476 (Prokaryotes > Bacteria > Enterobacteria > Salmonella)
Genes are placed on KEGG's reference pathway by orthology. The organism may not use every step.
Class: Pathway map

Homoprotocatechuate degradation, homoprotocatechuate => 2-oxohept-3-enedioate (module M00533, complete in this genome)
1. 3,4-Dihydroxyphenylacetate => 2-Hydroxy-5-carboxymethylmuconate semialdehyde. 3,4-Dihydroxyphenylacetate + Oxygen <=> 2-Hydroxy-5-carboxymethylmuconate semialdehyde (R03303, EC 1.13.11.15). Catalysed by 3,4-dihydroxyphenylacetate 2,3-dioxygenase: hpaD (SeHA_C1213).
2. 2-Hydroxy-5-carboxymethylmuconate semialdehyde => 5-Carboxymethyl-2-hydroxymuconate. 2-Hydroxy-5-carboxymethylmuconate semialdehyde + NAD+ + H2O <=> 5-Carboxymethyl-2-hydroxymuconate + NADH + H+ (R04418, EC 1.2.1.60). Catalysed by 5-carboxymethyl-2-hydroxymuconic-semialdehyde dehydrogenase: hpaE (SeHA_C1212).
3. 5-Carboxymethyl-2-hydroxymuconate <=> 5-Carboxy-2-oxohept-3-enedioate (R04379, EC 5.3.3.10). Catalysed by 5-carboxymethyl-2-hydroxymuconate isomerase: hpcD (SeHA_C1214).
4. 5-Carboxy-2-oxohept-3-enedioate => 2-Hydroxyhepta-2,4-dienedioate. 5-Carboxy-2-oxohept-3-enedioate <=> 2-Hydroxyhepta-2,4-dienedioate + CO2 (R04380, EC 4.1.1.68). Catalysed by 5-oxopent-3-ene-1,2,5-tricarboxylate decarboxylase / 2-hydroxyhepta-2,4-diene-1,7-dioate isomerase: SeHA_C1211.
5. 2-Hydroxyhepta-2,4-dienedioate => 2-Oxohept-3-enedioate. 2-Oxohept-3-enedioate <=> 2-Hydroxyhepta-2,4-dienedioate (R04134, EC 5.3.3.-). Catalysed by 5-oxopent-3-ene-1,2,5-tricarboxylate decarboxylase / 2-hydroxyhepta-2,4-diene-1,7-dioate isomerase: SeHA_C1211.

Further reactions
- Acetaldehyde => Acetyl-CoA. Acetaldehyde + CoA + NAD+ <=> Acetyl-CoA + NADH + H+ (R00228, EC 1.2.1.10). Catalysed by acetaldehyde dehydrogenase / alcohol dehydrogenase: adhE (SeHA_C1939).
- Phenol => 4-Hydroxybenzoate. 4-Hydroxybenzoate <=> Phenol + CO2 (R01238, EC 4.1.1.61). Catalysed by vanillate/4-hydroxybenzoate decarboxylase subunit C: kpdC (SeHA_C3111); flavin prenyltransferase: SeHA_C2598, kpdB (SeHA_C3110); vanillate/4-hydroxybenzoate decarboxylase subunit D: kpdD (SeHA_C3112).
- 4-Hydroxyphenylacetate => 3,4-Dihydroxyphenylacetate. 4-Hydroxyphenylacetate + Oxygen + NADH + H+ <=> 3,4-Dihydroxyphenylacetate + NAD+ + H2O (R02698, EC 1.14.14.9). Catalysed by 4-hydroxyphenylacetate 3-monooxygenase: hpaB (SeHA_C1209); flavin reductase (NADH): hpaC (SeHA_C1208).
- 1-Hydroxymethylnaphthalene => 1-Naphthaldehyde. 1-Hydroxymethylnaphthalene + NAD+ <=> 1-Naphthaldehyde + NADH + H+ (R06917, EC 1.1.1.1). Catalysed by S-(hydroxymethyl)glutathione dehydrogenase / alcohol dehydrogenase: SeHA_C1805; acetaldehyde dehydrogenase / alcohol dehydrogenase: adhE; alcohol dehydrogenase, propanol-preferring: SeHA_C1744.
- (2-Naphthyl)methanol => 2-Naphthaldehyde. (2-Naphthyl)methanol + NAD+ <=> 2-Naphthaldehyde + NADH + H+ (R06927, EC 1.1.1.1). Catalysed by S-(hydroxymethyl)glutathione dehydrogenase / alcohol dehydrogenase: SeHA_C1805; acetaldehyde dehydrogenase / alcohol dehydrogenase: adhE; alcohol dehydrogenase, propanol-preferring: SeHA_C1744.

Modules complete in this genome
- Homoprotocatechuate degradation, homoprotocatechuate => 2-oxohept-3-enedioate (M00533)
